One subsystem of 451.12 (emmamglass/PATHGENN), a genome-scale metabolic model of Legionella micdadei: 8 reactions and 13 genes.
The model file names no subsystems; reactions are grouped by the subsystem or pathway that their identifiers have in BiGG, VMH, KEGG or MetaCyc, so a group may be only a fragment of its pathway.
Identifiers like cbol:CGC65_01890 are KEGG genes, often of other species, which seem to stand in for this genome's matching genes.

reaction | equation | compartment | EC | gene rule | PMID
reduced ferredoxin:dinitrogen oxidoreductase (ATP-hydrolysing) | N2 + 8 Reducedferredoxin + 16 H2O + 16 ATP <-> 8 Oxidizedferredoxin + H2 + 16 ADP + 16 Phosphate + 2 NH3 + 6 H+ | cytosol | 1.18.6.1 | cbol:CGC65_01890 or meg:DKB62_06280 | -
ethylnitronate:oxygen 2-oxidoreductase (nitrite-forming) | Ethylnitronate + O2 + FMNH2 + H+ <-> FMN + Acetaldehyde + Nitrite + H2O | cytosol | 1.13.12.16 | tmc:LMI_2837 | -
ammonia:ferricytochrome-c oxidoreductase | 2 H2O + NH3 + 6 Cytochrome c3+ <-> 7 H+ + Nitrite + 6 Cytochrome c2+ | cytosol | 1.7.2.2 | prag:EKN56_20175 | -
ammonium-hydroxide:NADP+ oxidoreductase | 3 NADH + 4 H+ + Nitrite -> NH4OH + H2O + 3 NAD | cytosol | 1.7.1.4 | aprs:BI364_15200 or ccz:CCALI_02012 | -
Nitrite Reductase (No-Forming) | H+ + Nitrite + Cytochrome c2+ <-> NO + H2O + Cytochrome c3+ | cytosol | 1.7.2.1 | put:PT7_3282 | -
Nitric-Oxide:Oxidized Azurin Oxidoreductase | Oxidized azurin + H2O + NO <-> Reduced azurin + H+ + Nitrite | cytosol | 1.7.2.1 | put:PT7_3282 | -
ATP:carbamate phosphotransferase | Carbamate + ATP <-> ADP + Carbamoylphosphate | cytosol | 2.7.2.2 | haxi:HAALTHF_04080n or tmc:LMI_0986 or tmc:LMI_2657 or tmc:LMI_0553 or tmc:LMI_0552 | -
Nitrile aminohydrolase | R-CN + 2 H2O <-> NH3 + Carboxylic acid | cytosol | 3.5.5.1, 3.5.5.2, 3.5.5.5 | dar:Daro_3329 | -

Genes: cbol:CGC65_01890, meg:DKB62_06280, tmc:LMI_2837, haxi:HAALTHF_04080n, tmc:LMI_0986, tmc:LMI_2657, tmc:LMI_0553, tmc:LMI_0552, dar:Daro_3329, prag:EKN56_20175, aprs:BI364_15200, ccz:CCALI_02012, put:PT7_3282

Subsystem: Nitrogen metabolism